One subsystem of ModelinRefCondition_hisp_c (bgoli/cbmpy-dev), a genome-scale metabolic model of an organism or community that the file does not name: 17 reactions.
The model file names no subsystems; reactions are grouped by the subsystem or pathway that their identifiers have in BiGG, VMH, KEGG or MetaCyc, so a group may be only a fragment of its pathway.

- ATP + H2O + L-Glutamine + UTP → ADP + 2 H+ + Phosphate + L-Glutamate + CTP in the cytosol. CTP synthase (glutamine) (EC 6.3.4.2), no gene assigned.
- L-Aspartate + Carbamoyl phosphate → H+ + Phosphate + N-Carbamoyl-L-aspartate in the cytosol. aspartate carbamoyltransferase (EC 2.1.3.2), no gene assigned.
- H2O + (S)-Dihydroorotate ⇌ H+ + N-Carbamoyl-L-aspartate in the cytosol. dihydroorotase (EC 3.5.2.3), no gene assigned.
- (S)-2-[5-Amino-1-(5-phospho-D-ribosyl)imidazole-4-carboxamido]succinate ⇌ 5-Amino-1-(5-Phospho-D-ribosyl)imidazole-4-carboxamide + Fumarate in the cytosol. adenylosuccinate lyase (EC 4.3.2.2), no gene assigned.
- 5-Amino-1-(5-Phospho-D-ribosyl)imidazole-4-carboxamide + 10-Formyltetrahydrofolate ⇌ 5-Formamido-1-(5-phospho-D-ribosyl)imidazole-4-carboxamide + 5,6,7,8-Tetrahydrofolate in the cytosol. phosphoribosylaminoimidazolecarboxamide formyltransferase (EC 2.1.2.3), no gene assigned.
- H2O + IMP ⇌ 5-Formamido-1-(5-phospho-D-ribosyl)imidazole-4-carboxamide in the cytosol. IMP cyclohydrolase (EC 2.1.2.3, 3.5.4.10), no gene assigned.
- 10-Formyltetrahydrofolate + N1-(5-Phospho-D-ribosyl)glycinamide ⇌ H+ + 5,6,7,8-Tetrahydrofolate + N2-Formyl-N1-(5-phospho-D-ribosyl)glycinamide in the cytosol. phosphoribosylglycinamide formyltransferase (EC 2.1.2.2), no gene assigned.
- ATP + H2O + L-Glutamine + N2-Formyl-N1-(5-phospho-D-ribosyl)glycinamide → ADP + H+ + Phosphate + L-Glutamate + 2-(Formamido)-N1-(5-phospho-D-ribosyl)acetamidine in the cytosol. phosphoribosylformylglycinamidine synthase (EC 6.3.5.3), no gene assigned.
- ATP + 2-(Formamido)-N1-(5-phospho-D-ribosyl)acetamidine → ADP + 2 H+ + Phosphate + 5-amino-1-(5-phospho-D-ribosyl)imidazole in the cytosol. phosphoribosylaminoimidazole synthase (EC 6.3.3.1), no gene assigned.
- N6-(1,2-Dicarboxyethyl)-AMP ⇌ AMP + Fumarate in the cytosol. adenylsuccinate lyase (EC 4.3.2.2), no gene assigned.
- NAD+ + H2O + IMP → H+ + NADH + Xanthosine 5'-phosphate in the cytosol. IMP dehydrogenase (EC 1.1.1.205), no gene assigned.
- ATP + Ammonium + Xanthosine 5'-phosphate → 2 H+ + Diphosphate + AMP + GMP in the cytosol. GMP synthase (EC 6.3.5.2), no gene assigned.
- ATP + H2O + L-Glutamine + Xanthosine 5'-phosphate → 2 H+ + Diphosphate + L-Glutamate + AMP + GMP in the cytosol. GMP synthase (EC 6.3.5.2), no gene assigned.
- GTP + L-Aspartate + IMP → 2 H+ + Phosphate + N6-(1,2-Dicarboxyethyl)-AMP + GDP in the cytosol. adenylosuccinate synthase (EC 6.3.4.4), no gene assigned.
- H+ + Orotidine 5'-phosphate → CO2 + UMP in the cytosol. orotidine-5'-phosphate decarboxylase (EC 4.1.1.23), no gene assigned.
- Diphosphate + Orotidine 5'-phosphate ⇌ 5-Phospho-alpha-D-ribose 1-diphosphate + Orotate in the cytosol. orotate phosphoribosyltransferase (EC 2.4.2.10), no gene assigned.
- H2O + L-Glutamine + 5-Phospho-alpha-D-ribose 1-diphosphate → Diphosphate + L-Glutamate + 5-Phospho-beta-D-ribosylamine in the cytosol. glutamine phosphoribosyldiphosphate amidotransferase (EC 2.4.2.14), no gene assigned.

Subsystem: Purine and Pyrimidine Biosynthesis